iCN718 strain model 1096995.4: Thiamine metabolism
Organism: Acinetobacter baumannii strain 1096995.4
9 reactions and 8 genes.

1. Thiaminase, EC 3.5.99.2
   H2O + Thiamin <=> 4-Amino-5-hydroxymethyl-2-methylpyrimidine + 4-Methyl-5-(2-hydroxyethyl)-thiazole + H+  (cytosol)
   Genes: ABAYE0200

2. Hydroxymethylpyrimidine kinase (ATP), EC 2.7.1.49
   4-Amino-5-hydroxymethyl-2-methylpyrimidine + ATP C10H12N5O13P3 => 4-Amino-2-methyl-5-phosphomethylpyrimidine + ADP C10H12N5O10P2 + H+  (cytosol)
   Genes: ABAYE2989

3. Phosphomethylpyrimidine kinase, EC 2.7.4.7
   4-Amino-2-methyl-5-phosphomethylpyrimidine + ATP C10H12N5O13P3 => 2-Methyl-4-amino-5-hydroxymethylpyrimidine diphosphate + ADP C10H12N5O10P2  (cytosol)
   Genes: ABAYE2989

4. Thiamine-phosphate diphosphorylase, EC 2.5.1.3
   2-Methyl-4-amino-5-hydroxymethylpyrimidine diphosphate + 4-Methyl-5-(2-phosphoethyl)-thiazole + H+ => Diphosphate + Thiamin monophosphate  (cytosol)
   Genes: ABAYE1010

5. Thiamine-phosphate kinase, EC 2.7.4.16
   ATP C10H12N5O13P3 + Thiamin monophosphate => ADP C10H12N5O10P2 + Thiamine diphosphate  (cytosol)
   Genes: ABAYE0093

6. Thiamin pyrophosphatase, EC 3.6.1, 3.6.1.-, 3.6.1.15
   H2O + Thiamine diphosphate <=> H+ + Phosphate + Thiamin monophosphate  (cytosol)
   Genes: ABAYE3296

7. Hydroxyethylthiazole kinase, EC 2.7.1.50
   4-Methyl-5-(2-hydroxyethyl)-thiazole + ATP C10H12N5O13P3 <=> 4-Methyl-5-(2-phosphoethyl)-thiazole + ADP C10H12N5O10P2 + H+  (cytosol)
   Genes: ABAYE1466

8. TBT
   5-amino-1-(5-phospho-D-ribosyl)imidazole => 4-Amino-5-hydroxymethyl-2-methylpyrimidine  (cytosol)
   Genes: ABAYE3518

9. DAAO
   Glycine <=> Iminoglycine  (cytosol)
   Genes: ABAYE2910

Genes: ABAYE2989, ABAYE1010, ABAYE0093, ABAYE1466, ABAYE0200, ABAYE3296, ABAYE3518, ABAYE2910